Selenocompound metabolism in Chlamydia trachomatis F/SW5
Subsystem of Path2Models BMID000000142664, a genome-scale metabolic model of Chlamydia trachomatis F/SW5. It holds 5 reactions and 3 genes.
The model assigns no subsystems; reactions are grouped by the KEGG pathway of their KEGG reaction, so a group may be only a fragment of its pathway. Arrows are two-way because the pipeline did not curate directions.

1. Hydrogen selenide:NADP+ oxidoreductase (MNXR15372_i), EC 1.8.1.2, 1.8.1.9
   2 H(+) + 3 H2O + 3 NADP(+) + hydrogen selenide <-> 5 H(+) + selenous acid + 3 NADPH  (intracellular)
   Genes: FSW5_1001

2. Selenomethionine:tRNAMet ligase (AMP-forming) (MNXR59708_i), EC 6.1.1.10
   diphosphate(3-) + AMP + Sem-tRNA(Met) <-> L-selenomethionine + ATP + tRNA(Met)  (intracellular)
   Genes: FSW5_0321

3. L-selenocysteine selenide-lyase (L-alanine-forming) (MNXR57189_i), EC 4.4.1.16
   H(+) + L-alanine zwitterion + an oxidized electron acceptor + hydrogen selenide <-> AH2 + L-selenocysteine zwitterion  (intracellular)
   Genes: FSW5_6991

4. Se-methyl-L-selenocysteine methaneselenol-lyase (deaminating; pyruvate-forming) (MNXR61123_i), EC 4.4.1.16
   H2O + Se-methyl-L-selenocysteine zwitterion <-> NH4(+) + pyruvate + methylselenol  (intracellular)
   Genes: FSW5_6991

5. methaneselenol:NADP+ oxidoreductase (MNXR61128_i), EC 1.8.1.9
   2 H2O + 2 NADP(+) + methylselenol <-> 2 H(+) + Methylselenic acid + 2 NADPH  (intracellular)
   Genes: FSW5_1001

Genes: FSW5_1001, FSW5_0321, FSW5_6991